One subsystem of filtered-Reactions.tbl (DriesClose/Validation-PaRMMoSaHN), a genome-scale metabolic model of an organism or community that the file does not name: 4 reactions and 3 genes.

1. L-methionine methanethiol-lyase (deaminating;2-oxobutanoate-forming), EC 4.4.1.11
   H2O + L-Methionine -> NH3 + MTTL + 2-Oxobutyrate  (cytosol)
   Genes: KMAKEL_01360 or KMAKEL_02960 or KMAKEL_12675

2. Selenomethionine methanethiol-lyase (deaminating), EC 4.4.1.11
   H2O + Selenomethionine <-> NH3 + 2-Oxobutyrate + Methaneselenol  (cytosol)
   Genes: KMAKEL_01360 or KMAKEL_02960 or KMAKEL_12675

3. L-methionine methanethiol-lyase, EC 4.4.1.11
   L-Methionine <-> MTTL + 2-Aminobut-2-enoate  (cytosol)
   Genes: KMAKEL_01360 or KMAKEL_02960 or KMAKEL_12675

4. 2-Aminobut-2-enoate aminohydrolase (spontaneous), EC 4.4.1.2
   H2O + 2-Aminobut-2-enoate -> NH3 + 2-Oxobutyrate  (cytosol)
   Genes: KMAKEL_01360 or KMAKEL_02960 or KMAKEL_12675

Genes: KMAKEL_01360, KMAKEL_02960, KMAKEL_12675

Subsystem: seleno-amino acid detoxification and volatilization III